# Diacylglycerol O-acyltransferase (Diacylglycerol O-acyltransferase 1, Dgat1, UniProt Q9Z2A7) (part 6 of 33)

Organism: Mus musculus

## Reactions catalysed
DG(15:0/22:5(7Z,10Z,13Z,16Z,19Z)/0:0) + Docosahexaenoyl-CoA => TG(15:0/22:5(7Z,10Z,13Z,16Z,19Z)/22:6(4Z,7Z,10Z,13Z,16Z,19Z)) + Coenzyme A
DG(15:0/22:5(7Z,10Z,13Z,16Z,19Z)/0:0) + Tetracosanoyl-CoA   => TG(15:0/22:5(7Z,10Z,13Z,16Z,19Z)/24:0) + Coenzyme A
DG(15:0/22:5(7Z,10Z,13Z,16Z,19Z)/0:0) + Nervonoyl-CoA => TG(15:0/22:5(7Z,10Z,13Z,16Z,19Z)/24:1(15Z)) + Coenzyme A
DG(15:0/22:6(4Z,7Z,10Z,13Z,16Z,19Z)/0:0) + Docosahexaenoyl-CoA => TG(15:0/22:6(4Z,7Z,10Z,13Z,16Z,19Z)/22:6(4Z,7Z,10Z,13Z,16Z,19Z)) + Coenzyme A
DG(15:0/22:6(4Z,7Z,10Z,13Z,16Z,19Z)/0:0) + Tetracosanoyl-CoA   => TG(15:0/22:6(4Z,7Z,10Z,13Z,16Z,19Z)/24:0) + Coenzyme A
DG(15:0/22:6(4Z,7Z,10Z,13Z,16Z,19Z)/0:0) + Nervonoyl-CoA => TG(15:0/22:6(4Z,7Z,10Z,13Z,16Z,19Z)/24:1(15Z)) + Coenzyme A
DG(15:0/24:0/0:0) + Tetracosanoyl-CoA   => TG(15:0/24:0/24:0) + Coenzyme A
DG(15:0/24:0/0:0) + Nervonoyl-CoA => TG(15:0/24:0/24:1(15Z)) + Coenzyme A
DG(15:0/24:1(15Z)/0:0) + Nervonoyl-CoA => TG(15:0/24:1(15Z)/24:1(15Z)) + Coenzyme A
DG(16:0/16:0/0:0) + Palmityl-CoA => TG(16:0/16:0/16:0) + Coenzyme A
DG(16:0/16:0/0:0) + Palmitoleyl-CoA => TG(16:0/16:0/16:1(9Z))[iso3] + Coenzyme A
DG(16:0/16:0/0:0) + Stearoyl-CoA => TG(16:0/16:0/18:0)[iso3] + Coenzyme A
DG(16:0/16:0/0:0) + cis-Vaccenoyl-CoA => TG(16:0/16:0/18:1(11Z))[iso3] + Coenzyme A
DG(16:0/16:0/0:0) + Oleoyl-CoA => TG(16:0/16:0/18:1(9Z))[iso3] + Coenzyme A
DG(16:0/16:0/0:0) + Linoleoyl-CoA => TG(16:0/16:0/18:2(9Z,12Z))[iso3] + Coenzyme A
DG(16:0/16:0/0:0) + γ-Linolenoyl-CoA => TG(16:0/16:0/18:3(6Z,9Z,12Z)) + Coenzyme A
DG(16:0/16:0/0:0) + α-Linolenoyl-CoA => TG(16:0/16:0/18:3(9Z,12Z,15Z))[iso3] + Coenzyme A
DG(16:0/16:0/0:0) + Stearidonoyl-CoA => TG(16:0/16:0/18:4(6Z,9Z,12Z,15Z)) + Coenzyme A
DG(16:0/16:0/0:0) + Eicosanoyl-CoA => TG(16:0/16:0/20:0)[iso3] + Coenzyme A
DG(16:0/16:0/0:0) + Gondoyl-CoA => TG(16:0/16:0/20:1(11Z))[iso3] + Coenzyme A
DG(16:0/16:0/0:0) + Eicosadienoyl-CoA => TG(16:0/16:0/20:2(11Z,14Z)) + Coenzyme A
DG(16:0/16:0/0:0) + Meadoyl-CoA => TG(16:0/16:0/20:3(5Z,8Z,11Z)) + Coenzyme A
DG(16:0/16:0/0:0) + Dihomo-γ-Linolenoyl-CoA => TG(16:0/16:0/20:3(8Z,11Z,14Z)) + Coenzyme A
DG(16:0/16:0/0:0) + Arachidonyl-CoA => TG(16:0/16:0/20:4(5Z,8Z,11Z,14Z))[iso3] + Coenzyme A
DG(16:0/16:0/0:0) + Eicosatetraenoyl-CoA => TG(16:0/16:0/20:4(8Z,11Z,14Z,17Z)) + Coenzyme A
DG(16:0/16:0/0:0) + Eicosapentaenoyl-CoA => TG(16:0/16:0/20:5(5Z,8Z,11Z,14Z,17Z)) + Coenzyme A
DG(16:0/16:0/0:0) + Docosanoyl-CoA => TG(16:0/16:0/22:0) + Coenzyme A
DG(16:0/16:0/0:0) + Erucoyl-CoA => TG(16:0/16:0/22:1(13Z)) + Coenzyme A
DG(16:0/16:0/0:0) + Docosadienoyl-CoA => TG(16:0/16:0/22:2(13Z,16Z)) + Coenzyme A
DG(16:0/16:0/0:0) + Adrenoyl-CoA => TG(16:0/16:0/22:4(7Z,10Z,13Z,16Z)) + Coenzyme A
DG(16:0/16:0/0:0) + Osbondoyl-CoA => TG(16:0/16:0/22:5(4Z,7Z,10Z,13Z,16Z)) + Coenzyme A
DG(16:0/16:0/0:0) + Clupanodonoyl-CoA => TG(16:0/16:0/22:5(7Z,10Z,13Z,16Z,19Z)) + Coenzyme A
DG(16:0/16:0/0:0) + Docosahexaenoyl-CoA => TG(16:0/16:0/22:6(4Z,7Z,10Z,13Z,16Z,19Z))[iso3] + Coenzyme A
DG(16:0/16:0/0:0) + Tetracosanoyl-CoA   => TG(16:0/16:0/24:0) + Coenzyme A
DG(16:0/16:0/0:0) + Nervonoyl-CoA => TG(16:0/16:0/24:1(15Z)) + Coenzyme A
DG(16:0/16:1(9Z)/0:0) + Palmitoleyl-CoA => TG(16:0/16:1(9Z)/16:1(9Z))[iso3] + Coenzyme A
DG(16:0/16:1(9Z)/0:0) + Stearoyl-CoA => TG(16:0/16:1(9Z)/18:0)[iso6] + Coenzyme A
DG(16:0/16:1(9Z)/0:0) + cis-Vaccenoyl-CoA => TG(16:0/16:1(9Z)/18:1(11Z)) + Coenzyme A
DG(16:0/16:1(9Z)/0:0) + Oleoyl-CoA => TG(16:0/16:1(9Z)/18:1(9Z))[iso6] + Coenzyme A
DG(16:0/16:1(9Z)/0:0) + Linoleoyl-CoA => TG(16:0/16:1(9Z)/18:2(9Z,12Z))[iso6] + Coenzyme A
DG(16:0/16:1(9Z)/0:0) + γ-Linolenoyl-CoA => TG(16:0/16:1(9Z)/18:3(6Z,9Z,12Z)) + Coenzyme A
DG(16:0/16:1(9Z)/0:0) + α-Linolenoyl-CoA => TG(16:0/16:1(9Z)/18:3(9Z,12Z,15Z)) + Coenzyme A
DG(16:0/16:1(9Z)/0:0) + Stearidonoyl-CoA => TG(16:0/16:1(9Z)/18:4(6Z,9Z,12Z,15Z)) + Coenzyme A
DG(16:0/16:1(9Z)/0:0) + Eicosanoyl-CoA => TG(16:0/16:1(9Z)/20:0)[iso6] + Coenzyme A
DG(16:0/16:1(9Z)/0:0) + Gondoyl-CoA => TG(16:0/16:1(9Z)/20:1(11Z))[iso6] + Coenzyme A
DG(16:0/16:1(9Z)/0:0) + Eicosadienoyl-CoA => TG(16:0/16:1(9Z)/20:2(11Z,14Z)) + Coenzyme A
DG(16:0/16:1(9Z)/0:0) + Meadoyl-CoA => TG(16:0/16:1(9Z)/20:3(5Z,8Z,11Z)) + Coenzyme A
DG(16:0/16:1(9Z)/0:0) + Dihomo-γ-Linolenoyl-CoA => TG(16:0/16:1(9Z)/20:3(8Z,11Z,14Z)) + Coenzyme A
DG(16:0/16:1(9Z)/0:0) + Arachidonyl-CoA => TG(16:0/16:1(9Z)/20:4(5Z,8Z,11Z,14Z))[iso6] + Coenzyme A
DG(16:0/16:1(9Z)/0:0) + Eicosatetraenoyl-CoA => TG(16:0/16:1(9Z)/20:4(8Z,11Z,14Z,17Z)) + Coenzyme A
DG(16:0/16:1(9Z)/0:0) + Eicosapentaenoyl-CoA => TG(16:0/16:1(9Z)/20:5(5Z,8Z,11Z,14Z,17Z)) + Coenzyme A
DG(16:0/16:1(9Z)/0:0) + Docosanoyl-CoA => TG(16:0/16:1(9Z)/22:0) + Coenzyme A
DG(16:0/16:1(9Z)/0:0) + Erucoyl-CoA => TG(16:0/16:1(9Z)/22:1(13Z)) + Coenzyme A
DG(16:0/16:1(9Z)/0:0) + Docosadienoyl-CoA => TG(16:0/16:1(9Z)/22:2(13Z,16Z)) + Coenzyme A
DG(16:0/16:1(9Z)/0:0) + Adrenoyl-CoA => TG(16:0/16:1(9Z)/22:4(7Z,10Z,13Z,16Z)) + Coenzyme A
DG(16:0/16:1(9Z)/0:0) + Osbondoyl-CoA => TG(16:0/16:1(9Z)/22:5(4Z,7Z,10Z,13Z,16Z)) + Coenzyme A
DG(16:0/16:1(9Z)/0:0) + Clupanodonoyl-CoA => TG(16:0/16:1(9Z)/22:5(7Z,10Z,13Z,16Z,19Z)) + Coenzyme A
DG(16:0/16:1(9Z)/0:0) + Docosahexaenoyl-CoA => TG(16:0/16:1(9Z)/22:6(4Z,7Z,10Z,13Z,16Z,19Z)) + Coenzyme A
DG(16:0/16:1(9Z)/0:0) + Tetracosanoyl-CoA   => TG(16:0/16:1(9Z)/24:0) + Coenzyme A
DG(16:0/16:1(9Z)/0:0) + Nervonoyl-CoA => TG(16:0/16:1(9Z)/24:1(15Z)) + Coenzyme A
DG(16:0/18:0/0:0) + Stearoyl-CoA => TG(16:0/18:0/18:0)[iso3] + Coenzyme A
DG(16:0/18:0/0:0) + cis-Vaccenoyl-CoA => TG(16:0/18:0/18:1(11Z)) + Coenzyme A
DG(16:0/18:0/0:0) + Oleoyl-CoA => TG(16:0/18:0/18:1(9Z))[iso6] + Coenzyme A
DG(16:0/18:0/0:0) + Linoleoyl-CoA => TG(16:0/18:0/18:2(9Z,12Z))[iso6] + Coenzyme A
DG(16:0/18:0/0:0) + γ-Linolenoyl-CoA => TG(16:0/18:0/18:3(6Z,9Z,12Z)) + Coenzyme A
DG(16:0/18:0/0:0) + α-Linolenoyl-CoA => TG(16:0/18:0/18:3(9Z,12Z,15Z)) + Coenzyme A
DG(16:0/18:0/0:0) + Stearidonoyl-CoA => TG(16:0/18:0/18:4(6Z,9Z,12Z,15Z)) + Coenzyme A
DG(16:0/18:0/0:0) + Eicosanoyl-CoA => TG(16:0/18:0/20:0)[iso6] + Coenzyme A
DG(16:0/18:0/0:0) + Gondoyl-CoA => TG(16:0/18:0/20:1(11Z))[iso6] + Coenzyme A
DG(16:0/18:0/0:0) + Eicosadienoyl-CoA => TG(16:0/18:0/20:2(11Z,14Z)) + Coenzyme A
DG(16:0/18:0/0:0) + Meadoyl-CoA => TG(16:0/18:0/20:3(5Z,8Z,11Z)) + Coenzyme A
DG(16:0/18:0/0:0) + Dihomo-γ-Linolenoyl-CoA => TG(16:0/18:0/20:3(8Z,11Z,14Z)) + Coenzyme A
DG(16:0/18:0/0:0) + Arachidonyl-CoA => TG(16:0/18:0/20:4(5Z,8Z,11Z,14Z))[iso6] + Coenzyme A
DG(16:0/18:0/0:0) + Eicosatetraenoyl-CoA => TG(16:0/18:0/20:4(8Z,11Z,14Z,17Z)) + Coenzyme A
DG(16:0/18:0/0:0) + Eicosapentaenoyl-CoA => TG(16:0/18:0/20:5(5Z,8Z,11Z,14Z,17Z)) + Coenzyme A
DG(16:0/18:0/0:0) + Docosanoyl-CoA => TG(16:0/18:0/22:0) + Coenzyme A
DG(16:0/18:0/0:0) + Erucoyl-CoA => TG(16:0/18:0/22:1(13Z)) + Coenzyme A
DG(16:0/18:0/0:0) + Docosadienoyl-CoA => TG(16:0/18:0/22:2(13Z,16Z)) + Coenzyme A
DG(16:0/18:0/0:0) + Adrenoyl-CoA => TG(16:0/18:0/22:4(7Z,10Z,13Z,16Z)) + Coenzyme A
DG(16:0/18:0/0:0) + Osbondoyl-CoA => TG(16:0/18:0/22:5(4Z,7Z,10Z,13Z,16Z)) + Coenzyme A
DG(16:0/18:0/0:0) + Clupanodonoyl-CoA => TG(16:0/18:0/22:5(7Z,10Z,13Z,16Z,19Z)) + Coenzyme A
DG(16:0/18:0/0:0) + Docosahexaenoyl-CoA => TG(16:0/18:0/22:6(4Z,7Z,10Z,13Z,16Z,19Z)) + Coenzyme A
DG(16:0/18:0/0:0) + Tetracosanoyl-CoA   => TG(16:0/18:0/24:0) + Coenzyme A
DG(16:0/18:0/0:0) + Nervonoyl-CoA => TG(16:0/18:0/24:1(15Z)) + Coenzyme A
DG(16:0/18:1(11Z)/0:0) + cis-Vaccenoyl-CoA => TG(16:0/18:1(11Z)/18:1(11Z)) + Coenzyme A
DG(16:0/18:1(11Z)/0:0) + Oleoyl-CoA => TG(16:0/18:1(11Z)/18:1(9Z)) + Coenzyme A
DG(16:0/18:1(11Z)/0:0) + Linoleoyl-CoA => TG(16:0/18:1(11Z)/18:2(9Z,12Z)) + Coenzyme A
DG(16:0/18:1(11Z)/0:0) + γ-Linolenoyl-CoA => TG(16:0/18:1(11Z)/18:3(6Z,9Z,12Z)) + Coenzyme A
DG(16:0/18:1(11Z)/0:0) + α-Linolenoyl-CoA => TG(16:0/18:1(11Z)/18:3(9Z,12Z,15Z)) + Coenzyme A
DG(16:0/18:1(11Z)/0:0) + Stearidonoyl-CoA => TG(16:0/18:1(11Z)/18:4(6Z,9Z,12Z,15Z)) + Coenzyme A
DG(16:0/18:1(11Z)/0:0) + Eicosanoyl-CoA => TG(16:0/18:1(11Z)/20:0) + Coenzyme A
DG(16:0/18:1(11Z)/0:0) + Gondoyl-CoA => TG(16:0/18:1(11Z)/20:1(11Z)) + Coenzyme A
DG(16:0/18:1(11Z)/0:0) + Eicosadienoyl-CoA => TG(16:0/18:1(11Z)/20:2(11Z,14Z)) + Coenzyme A
DG(16:0/18:1(11Z)/0:0) + Meadoyl-CoA => TG(16:0/18:1(11Z)/20:3(5Z,8Z,11Z)) + Coenzyme A
DG(16:0/18:1(11Z)/0:0) + Dihomo-γ-Linolenoyl-CoA => TG(16:0/18:1(11Z)/20:3(8Z,11Z,14Z)) + Coenzyme A
DG(16:0/18:1(11Z)/0:0) + Arachidonyl-CoA => TG(16:0/18:1(11Z)/20:4(5Z,8Z,11Z,14Z)) + Coenzyme A
DG(16:0/18:1(11Z)/0:0) + Eicosatetraenoyl-CoA => TG(16:0/18:1(11Z)/20:4(8Z,11Z,14Z,17Z)) + Coenzyme A
DG(16:0/18:1(11Z)/0:0) + Eicosapentaenoyl-CoA => TG(16:0/18:1(11Z)/20:5(5Z,8Z,11Z,14Z,17Z)) + Coenzyme A
DG(16:0/18:1(11Z)/0:0) + Docosanoyl-CoA => TG(16:0/18:1(11Z)/22:0) + Coenzyme A
DG(16:0/18:1(11Z)/0:0) + Erucoyl-CoA => TG(16:0/18:1(11Z)/22:1(13Z)) + Coenzyme A
DG(16:0/18:1(11Z)/0:0) + Docosadienoyl-CoA => TG(16:0/18:1(11Z)/22:2(13Z,16Z)) + Coenzyme A
DG(16:0/18:1(11Z)/0:0) + Adrenoyl-CoA => TG(16:0/18:1(11Z)/22:4(7Z,10Z,13Z,16Z)) + Coenzyme A
DG(16:0/18:1(11Z)/0:0) + Osbondoyl-CoA => TG(16:0/18:1(11Z)/22:5(4Z,7Z,10Z,13Z,16Z)) + Coenzyme A
DG(16:0/18:1(11Z)/0:0) + Clupanodonoyl-CoA => TG(16:0/18:1(11Z)/22:5(7Z,10Z,13Z,16Z,19Z)) + Coenzyme A
DG(16:0/18:1(11Z)/0:0) + Docosahexaenoyl-CoA => TG(16:0/18:1(11Z)/22:6(4Z,7Z,10Z,13Z,16Z,19Z)) + Coenzyme A
DG(16:0/18:1(11Z)/0:0) + Tetracosanoyl-CoA   => TG(16:0/18:1(11Z)/24:0) + Coenzyme A
DG(16:0/18:1(11Z)/0:0) + Nervonoyl-CoA => TG(16:0/18:1(11Z)/24:1(15Z)) + Coenzyme A
DG(16:0/18:1(9Z)/0:0) + Oleoyl-CoA => TG(16:0/18:1(9Z)/18:1(9Z))[iso3] + Coenzyme A
DG(16:0/18:1(9Z)/0:0) + Linoleoyl-CoA => TG(16:0/18:1(9Z)/18:2(9Z,12Z))[iso6] + Coenzyme A
DG(16:0/18:1(9Z)/0:0) + γ-Linolenoyl-CoA => TG(16:0/18:1(9Z)/18:3(6Z,9Z,12Z)) + Coenzyme A
DG(16:0/18:1(9Z)/0:0) + α-Linolenoyl-CoA => TG(16:0/18:1(9Z)/18:3(9Z,12Z,15Z)) + Coenzyme A
DG(16:0/18:1(9Z)/0:0) + Stearidonoyl-CoA => TG(16:0/18:1(9Z)/18:4(6Z,9Z,12Z,15Z)) + Coenzyme A
DG(16:0/18:1(9Z)/0:0) + Eicosanoyl-CoA => TG(16:0/18:1(9Z)/20:0)[iso6] + Coenzyme A
DG(16:0/18:1(9Z)/0:0) + Gondoyl-CoA => TG(16:0/18:1(9Z)/20:1(11Z))[iso6] + Coenzyme A
DG(16:0/18:1(9Z)/0:0) + Eicosadienoyl-CoA => TG(16:0/18:1(9Z)/20:2(11Z,14Z)) + Coenzyme A
DG(16:0/18:1(9Z)/0:0) + Meadoyl-CoA => TG(16:0/18:1(9Z)/20:3(5Z,8Z,11Z)) + Coenzyme A
DG(16:0/18:1(9Z)/0:0) + Dihomo-γ-Linolenoyl-CoA => TG(16:0/18:1(9Z)/20:3(8Z,11Z,14Z)) + Coenzyme A
DG(16:0/18:1(9Z)/0:0) + Arachidonyl-CoA => TG(16:0/18:1(9Z)/20:4(5Z,8Z,11Z,14Z))[iso6] + Coenzyme A
DG(16:0/18:1(9Z)/0:0) + Eicosatetraenoyl-CoA => TG(16:0/18:1(9Z)/20:4(8Z,11Z,14Z,17Z)) + Coenzyme A
DG(16:0/18:1(9Z)/0:0) + Eicosapentaenoyl-CoA => TG(16:0/18:1(9Z)/20:5(5Z,8Z,11Z,14Z,17Z)) + Coenzyme A
DG(16:0/18:1(9Z)/0:0) + Docosanoyl-CoA => TG(16:0/18:1(9Z)/22:0) + Coenzyme A
DG(16:0/18:1(9Z)/0:0) + Erucoyl-CoA => TG(16:0/18:1(9Z)/22:1(13Z)) + Coenzyme A
DG(16:0/18:1(9Z)/0:0) + Docosadienoyl-CoA => TG(16:0/18:1(9Z)/22:2(13Z,16Z)) + Coenzyme A
DG(16:0/18:1(9Z)/0:0) + Adrenoyl-CoA => TG(16:0/18:1(9Z)/22:4(7Z,10Z,13Z,16Z)) + Coenzyme A
DG(16:0/18:1(9Z)/0:0) + Osbondoyl-CoA => TG(16:0/18:1(9Z)/22:5(4Z,7Z,10Z,13Z,16Z)) + Coenzyme A
DG(16:0/18:1(9Z)/0:0) + Clupanodonoyl-CoA => TG(16:0/18:1(9Z)/22:5(7Z,10Z,13Z,16Z,19Z)) + Coenzyme A
DG(16:0/18:1(9Z)/0:0) + Docosahexaenoyl-CoA => TG(16:0/18:1(9Z)/22:6(4Z,7Z,10Z,13Z,16Z,19Z)) + Coenzyme A
DG(16:0/18:1(9Z)/0:0) + Tetracosanoyl-CoA   => TG(16:0/18:1(9Z)/24:0) + Coenzyme A
DG(16:0/18:1(9Z)/0:0) + Nervonoyl-CoA => TG(16:0/18:1(9Z)/24:1(15Z)) + Coenzyme A
DG(16:0/18:2(9Z,12Z)/0:0) + Linoleoyl-CoA => TG(16:0/18:2(9Z,12Z)/18:2(9Z,12Z))[iso3] + Coenzyme A
DG(16:0/18:2(9Z,12Z)/0:0) + γ-Linolenoyl-CoA => TG(16:0/18:2(9Z,12Z)/18:3(6Z,9Z,12Z)) + Coenzyme A
DG(16:0/18:2(9Z,12Z)/0:0) + α-Linolenoyl-CoA => TG(16:0/18:2(9Z,12Z)/18:3(9Z,12Z,15Z)) + Coenzyme A
DG(16:0/18:2(9Z,12Z)/0:0) + Stearidonoyl-CoA => TG(16:0/18:2(9Z,12Z)/18:4(6Z,9Z,12Z,15Z)) + Coenzyme A
DG(16:0/18:2(9Z,12Z)/0:0) + Eicosanoyl-CoA => TG(16:0/18:2(9Z,12Z)/20:0)[iso6] + Coenzyme A
DG(16:0/18:2(9Z,12Z)/0:0) + Gondoyl-CoA => TG(16:0/18:2(9Z,12Z)/20:1(11Z))[iso6] + Coenzyme A
DG(16:0/18:2(9Z,12Z)/0:0) + Eicosadienoyl-CoA => TG(16:0/18:2(9Z,12Z)/20:2(11Z,14Z)) + Coenzyme A
DG(16:0/18:2(9Z,12Z)/0:0) + Meadoyl-CoA => TG(16:0/18:2(9Z,12Z)/20:3(5Z,8Z,11Z)) + Coenzyme A
DG(16:0/18:2(9Z,12Z)/0:0) + Dihomo-γ-Linolenoyl-CoA => TG(16:0/18:2(9Z,12Z)/20:3(8Z,11Z,14Z)) + Coenzyme A
DG(16:0/18:2(9Z,12Z)/0:0) + Eicosatetraenoyl-CoA => TG(16:0/18:2(9Z,12Z)/20:4(8Z,11Z,14Z,17Z)) + Coenzyme A
DG(16:0/18:2(9Z,12Z)/0:0) + Eicosapentaenoyl-CoA => TG(16:0/18:2(9Z,12Z)/20:5(5Z,8Z,11Z,14Z,17Z)) + Coenzyme A
DG(16:0/18:2(9Z,12Z)/0:0) + Docosanoyl-CoA => TG(16:0/18:2(9Z,12Z)/22:0) + Coenzyme A
DG(16:0/18:2(9Z,12Z)/0:0) + Erucoyl-CoA => TG(16:0/18:2(9Z,12Z)/22:1(13Z)) + Coenzyme A
DG(16:0/18:2(9Z,12Z)/0:0) + Docosadienoyl-CoA => TG(16:0/18:2(9Z,12Z)/22:2(13Z,16Z)) + Coenzyme A
DG(16:0/18:2(9Z,12Z)/0:0) + Adrenoyl-CoA => TG(16:0/18:2(9Z,12Z)/22:4(7Z,10Z,13Z,16Z)) + Coenzyme A
DG(16:0/18:2(9Z,12Z)/0:0) + Osbondoyl-CoA => TG(16:0/18:2(9Z,12Z)/22:5(4Z,7Z,10Z,13Z,16Z)) + Coenzyme A
DG(16:0/18:2(9Z,12Z)/0:0) + Clupanodonoyl-CoA => TG(16:0/18:2(9Z,12Z)/22:5(7Z,10Z,13Z,16Z,19Z)) + Coenzyme A
DG(16:0/18:2(9Z,12Z)/0:0) + Docosahexaenoyl-CoA => TG(16:0/18:2(9Z,12Z)/22:6(4Z,7Z,10Z,13Z,16Z,19Z)) + Coenzyme A
DG(16:0/18:2(9Z,12Z)/0:0) + Tetracosanoyl-CoA   => TG(16:0/18:2(9Z,12Z)/24:0) + Coenzyme A
DG(16:0/18:2(9Z,12Z)/0:0) + Nervonoyl-CoA => TG(16:0/18:2(9Z,12Z)/24:1(15Z)) + Coenzyme A
DG(16:0/18:3(6Z,9Z,12Z)/0:0) + γ-Linolenoyl-CoA => TG(16:0/18:3(6Z,9Z,12Z)/18:3(6Z,9Z,12Z)) + Coenzyme A
DG(16:0/18:3(6Z,9Z,12Z)/0:0) + α-Linolenoyl-CoA => TG(16:0/18:3(6Z,9Z,12Z)/18:3(9Z,12Z,15Z)) + Coenzyme A
DG(16:0/18:3(6Z,9Z,12Z)/0:0) + Stearidonoyl-CoA => TG(16:0/18:3(6Z,9Z,12Z)/18:4(6Z,9Z,12Z,15Z)) + Coenzyme A
DG(16:0/18:3(6Z,9Z,12Z)/0:0) + Eicosanoyl-CoA => TG(16:0/18:3(6Z,9Z,12Z)/20:0) + Coenzyme A
DG(16:0/18:3(6Z,9Z,12Z)/0:0) + Gondoyl-CoA => TG(16:0/18:3(6Z,9Z,12Z)/20:1(11Z)) + Coenzyme A
DG(16:0/18:3(6Z,9Z,12Z)/0:0) + Eicosadienoyl-CoA => TG(16:0/18:3(6Z,9Z,12Z)/20:2(11Z,14Z)) + Coenzyme A
DG(16:0/18:3(6Z,9Z,12Z)/0:0) + Meadoyl-CoA => TG(16:0/18:3(6Z,9Z,12Z)/20:3(5Z,8Z,11Z)) + Coenzyme A
DG(16:0/18:3(6Z,9Z,12Z)/0:0) + Dihomo-γ-Linolenoyl-CoA => TG(16:0/18:3(6Z,9Z,12Z)/20:3(8Z,11Z,14Z)) + Coenzyme A
DG(16:0/18:3(6Z,9Z,12Z)/0:0) + Arachidonyl-CoA => TG(16:0/18:3(6Z,9Z,12Z)/20:4(5Z,8Z,11Z,14Z)) + Coenzyme A
DG(16:0/18:3(6Z,9Z,12Z)/0:0) + Eicosatetraenoyl-CoA => TG(16:0/18:3(6Z,9Z,12Z)/20:4(8Z,11Z,14Z,17Z)) + Coenzyme A
DG(16:0/18:3(6Z,9Z,12Z)/0:0) + Eicosapentaenoyl-CoA => TG(16:0/18:3(6Z,9Z,12Z)/20:5(5Z,8Z,11Z,14Z,17Z)) + Coenzyme A
DG(16:0/18:3(6Z,9Z,12Z)/0:0) + Docosanoyl-CoA => TG(16:0/18:3(6Z,9Z,12Z)/22:0) + Coenzyme A
DG(16:0/18:3(6Z,9Z,12Z)/0:0) + Erucoyl-CoA => TG(16:0/18:3(6Z,9Z,12Z)/22:1(13Z)) + Coenzyme A
DG(16:0/18:3(6Z,9Z,12Z)/0:0) + Docosadienoyl-CoA => TG(16:0/18:3(6Z,9Z,12Z)/22:2(13Z,16Z)) + Coenzyme A
DG(16:0/18:3(6Z,9Z,12Z)/0:0) + Adrenoyl-CoA => TG(16:0/18:3(6Z,9Z,12Z)/22:4(7Z,10Z,13Z,16Z)) + Coenzyme A
DG(16:0/18:3(6Z,9Z,12Z)/0:0) + Osbondoyl-CoA => TG(16:0/18:3(6Z,9Z,12Z)/22:5(4Z,7Z,10Z,13Z,16Z)) + Coenzyme A
DG(16:0/18:3(6Z,9Z,12Z)/0:0) + Clupanodonoyl-CoA => TG(16:0/18:3(6Z,9Z,12Z)/22:5(7Z,10Z,13Z,16Z,19Z)) + Coenzyme A
DG(16:0/18:3(6Z,9Z,12Z)/0:0) + Docosahexaenoyl-CoA => TG(16:0/18:3(6Z,9Z,12Z)/22:6(4Z,7Z,10Z,13Z,16Z,19Z)) + Coenzyme A
DG(16:0/18:3(6Z,9Z,12Z)/0:0) + Tetracosanoyl-CoA   => TG(16:0/18:3(6Z,9Z,12Z)/24:0) + Coenzyme A
DG(16:0/18:3(6Z,9Z,12Z)/0:0) + Nervonoyl-CoA => TG(16:0/18:3(6Z,9Z,12Z)/24:1(15Z)) + Coenzyme A
DG(16:0/18:3(9Z,12Z,15Z)/0:0) + α-Linolenoyl-CoA => TG(16:0/18:3(9Z,12Z,15Z)/18:3(9Z,12Z,15Z)) + Coenzyme A
DG(16:0/18:3(9Z,12Z,15Z)/0:0) + Stearidonoyl-CoA => TG(16:0/18:3(9Z,12Z,15Z)/18:4(6Z,9Z,12Z,15Z)) + Coenzyme A
DG(16:0/18:3(9Z,12Z,15Z)/0:0) + Eicosanoyl-CoA => TG(16:0/18:3(9Z,12Z,15Z)/20:0) + Coenzyme A
DG(16:0/18:3(9Z,12Z,15Z)/0:0) + Gondoyl-CoA => TG(16:0/18:3(9Z,12Z,15Z)/20:1(11Z)) + Coenzyme A
DG(16:0/18:3(9Z,12Z,15Z)/0:0) + Eicosadienoyl-CoA => TG(16:0/18:3(9Z,12Z,15Z)/20:2(11Z,14Z)) + Coenzyme A
DG(16:0/18:3(9Z,12Z,15Z)/0:0) + Meadoyl-CoA => TG(16:0/18:3(9Z,12Z,15Z)/20:3(5Z,8Z,11Z)) + Coenzyme A
DG(16:0/18:3(9Z,12Z,15Z)/0:0) + Dihomo-γ-Linolenoyl-CoA => TG(16:0/18:3(9Z,12Z,15Z)/20:3(8Z,11Z,14Z)) + Coenzyme A
DG(16:0/18:3(9Z,12Z,15Z)/0:0) + Arachidonyl-CoA => TG(16:0/18:3(9Z,12Z,15Z)/20:4(5Z,8Z,11Z,14Z)) + Coenzyme A
DG(16:0/18:3(9Z,12Z,15Z)/0:0) + Eicosatetraenoyl-CoA => TG(16:0/18:3(9Z,12Z,15Z)/20:4(8Z,11Z,14Z,17Z)) + Coenzyme A
DG(16:0/18:3(9Z,12Z,15Z)/0:0) + Eicosapentaenoyl-CoA => TG(16:0/18:3(9Z,12Z,15Z)/20:5(5Z,8Z,11Z,14Z,17Z)) + Coenzyme A
DG(16:0/18:3(9Z,12Z,15Z)/0:0) + Docosanoyl-CoA => TG(16:0/18:3(9Z,12Z,15Z)/22:0) + Coenzyme A
DG(16:0/18:3(9Z,12Z,15Z)/0:0) + Erucoyl-CoA => TG(16:0/18:3(9Z,12Z,15Z)/22:1(13Z)) + Coenzyme A
DG(16:0/18:3(9Z,12Z,15Z)/0:0) + Docosadienoyl-CoA => TG(16:0/18:3(9Z,12Z,15Z)/22:2(13Z,16Z)) + Coenzyme A
DG(16:0/18:3(9Z,12Z,15Z)/0:0) + Adrenoyl-CoA => TG(16:0/18:3(9Z,12Z,15Z)/22:4(7Z,10Z,13Z,16Z)) + Coenzyme A
DG(16:0/18:3(9Z,12Z,15Z)/0:0) + Osbondoyl-CoA => TG(16:0/18:3(9Z,12Z,15Z)/22:5(4Z,7Z,10Z,13Z,16Z)) + Coenzyme A
DG(16:0/18:3(9Z,12Z,15Z)/0:0) + Clupanodonoyl-CoA => TG(16:0/18:3(9Z,12Z,15Z)/22:5(7Z,10Z,13Z,16Z,19Z)) + Coenzyme A
DG(16:0/18:3(9Z,12Z,15Z)/0:0) + Docosahexaenoyl-CoA => TG(16:0/18:3(9Z,12Z,15Z)/22:6(4Z,7Z,10Z,13Z,16Z,19Z)) + Coenzyme A
DG(16:0/18:3(9Z,12Z,15Z)/0:0) + Tetracosanoyl-CoA   => TG(16:0/18:3(9Z,12Z,15Z)/24:0) + Coenzyme A
DG(16:0/18:3(9Z,12Z,15Z)/0:0) + Nervonoyl-CoA => TG(16:0/18:3(9Z,12Z,15Z)/24:1(15Z)) + Coenzyme A
DG(16:0/18:4(6Z,9Z,12Z,15Z)/0:0) + Stearidonoyl-CoA => TG(16:0/18:4(6Z,9Z,12Z,15Z)/18:4(6Z,9Z,12Z,15Z)) + Coenzyme A
DG(16:0/18:4(6Z,9Z,12Z,15Z)/0:0) + Eicosanoyl-CoA => TG(16:0/18:4(6Z,9Z,12Z,15Z)/20:0) + Coenzyme A
DG(16:0/18:4(6Z,9Z,12Z,15Z)/0:0) + Gondoyl-CoA => TG(16:0/18:4(6Z,9Z,12Z,15Z)/20:1(11Z)) + Coenzyme A
DG(16:0/18:4(6Z,9Z,12Z,15Z)/0:0) + Eicosadienoyl-CoA => TG(16:0/18:4(6Z,9Z,12Z,15Z)/20:2(11Z,14Z)) + Coenzyme A
DG(16:0/18:4(6Z,9Z,12Z,15Z)/0:0) + Meadoyl-CoA => TG(16:0/18:4(6Z,9Z,12Z,15Z)/20:3(5Z,8Z,11Z)) + Coenzyme A
DG(16:0/18:4(6Z,9Z,12Z,15Z)/0:0) + Dihomo-γ-Linolenoyl-CoA => TG(16:0/18:4(6Z,9Z,12Z,15Z)/20:3(8Z,11Z,14Z)) + Coenzyme A
DG(16:0/18:4(6Z,9Z,12Z,15Z)/0:0) + Arachidonyl-CoA => TG(16:0/18:4(6Z,9Z,12Z,15Z)/20:4(5Z,8Z,11Z,14Z)) + Coenzyme A
DG(16:0/18:4(6Z,9Z,12Z,15Z)/0:0) + Eicosatetraenoyl-CoA => TG(16:0/18:4(6Z,9Z,12Z,15Z)/20:4(8Z,11Z,14Z,17Z)) + Coenzyme A
DG(16:0/18:4(6Z,9Z,12Z,15Z)/0:0) + Eicosapentaenoyl-CoA => TG(16:0/18:4(6Z,9Z,12Z,15Z)/20:5(5Z,8Z,11Z,14Z,17Z)) + Coenzyme A
DG(16:0/18:4(6Z,9Z,12Z,15Z)/0:0) + Docosanoyl-CoA => TG(16:0/18:4(6Z,9Z,12Z,15Z)/22:0) + Coenzyme A
DG(16:0/18:4(6Z,9Z,12Z,15Z)/0:0) + Erucoyl-CoA => TG(16:0/18:4(6Z,9Z,12Z,15Z)/22:1(13Z)) + Coenzyme A
DG(16:0/18:4(6Z,9Z,12Z,15Z)/0:0) + Docosadienoyl-CoA => TG(16:0/18:4(6Z,9Z,12Z,15Z)/22:2(13Z,16Z)) + Coenzyme A
DG(16:0/18:4(6Z,9Z,12Z,15Z)/0:0) + Adrenoyl-CoA => TG(16:0/18:4(6Z,9Z,12Z,15Z)/22:4(7Z,10Z,13Z,16Z)) + Coenzyme A
DG(16:0/18:4(6Z,9Z,12Z,15Z)/0:0) + Osbondoyl-CoA => TG(16:0/18:4(6Z,9Z,12Z,15Z)/22:5(4Z,7Z,10Z,13Z,16Z)) + Coenzyme A
DG(16:0/18:4(6Z,9Z,12Z,15Z)/0:0) + Clupanodonoyl-CoA => TG(16:0/18:4(6Z,9Z,12Z,15Z)/22:5(7Z,10Z,13Z,16Z,19Z)) + Coenzyme A
DG(16:0/18:4(6Z,9Z,12Z,15Z)/0:0) + Docosahexaenoyl-CoA => TG(16:0/18:4(6Z,9Z,12Z,15Z)/22:6(4Z,7Z,10Z,13Z,16Z,19Z)) + Coenzyme A
DG(16:0/18:4(6Z,9Z,12Z,15Z)/0:0) + Tetracosanoyl-CoA   => TG(16:0/18:4(6Z,9Z,12Z,15Z)/24:0) + Coenzyme A
DG(16:0/18:4(6Z,9Z,12Z,15Z)/0:0) + Nervonoyl-CoA => TG(16:0/18:4(6Z,9Z,12Z,15Z)/24:1(15Z)) + Coenzyme A
DG(16:0/20:0/0:0) + Eicosanoyl-CoA => TG(16:0/20:0/20:0)[iso3] + Coenzyme A
DG(16:0/20:0/0:0) + Gondoyl-CoA => TG(16:0/20:0/20:1(11Z))[iso6] + Coenzyme A
DG(16:0/20:0/0:0) + Eicosadienoyl-CoA => TG(16:0/20:0/20:2(11Z,14Z)) + Coenzyme A
DG(16:0/20:0/0:0) + Meadoyl-CoA => TG(16:0/20:0/20:3(5Z,8Z,11Z)) + Coenzyme A
DG(16:0/20:0/0:0) + Dihomo-γ-Linolenoyl-CoA => TG(16:0/20:0/20:3(8Z,11Z,14Z)) + Coenzyme A
DG(16:0/20:0/0:0) + Arachidonyl-CoA => TG(16:0/20:0/20:4(5Z,8Z,11Z,14Z))[iso6] + Coenzyme A
DG(16:0/20:0/0:0) + Eicosatetraenoyl-CoA => TG(16:0/20:0/20:4(8Z,11Z,14Z,17Z)) + Coenzyme A
DG(16:0/20:0/0:0) + Eicosapentaenoyl-CoA => TG(16:0/20:0/20:5(5Z,8Z,11Z,14Z,17Z)) + Coenzyme A
DG(16:0/20:0/0:0) + Docosanoyl-CoA => TG(16:0/20:0/22:0) + Coenzyme A
DG(16:0/20:0/0:0) + Erucoyl-CoA => TG(16:0/20:0/22:1(13Z)) + Coenzyme A
DG(16:0/20:0/0:0) + Docosadienoyl-CoA => TG(16:0/20:0/22:2(13Z,16Z)) + Coenzyme A
DG(16:0/20:0/0:0) + Adrenoyl-CoA => TG(16:0/20:0/22:4(7Z,10Z,13Z,16Z)) + Coenzyme A
DG(16:0/20:0/0:0) + Osbondoyl-CoA => TG(16:0/20:0/22:5(4Z,7Z,10Z,13Z,16Z)) + Coenzyme A
DG(16:0/20:0/0:0) + Clupanodonoyl-CoA => TG(16:0/20:0/22:5(7Z,10Z,13Z,16Z,19Z)) + Coenzyme A
DG(16:0/20:0/0:0) + Docosahexaenoyl-CoA => TG(16:0/20:0/22:6(4Z,7Z,10Z,13Z,16Z,19Z)) + Coenzyme A
DG(16:0/20:0/0:0) + Tetracosanoyl-CoA   => TG(16:0/20:0/24:0) + Coenzyme A
DG(16:0/20:0/0:0) + Nervonoyl-CoA => TG(16:0/20:0/24:1(15Z)) + Coenzyme A
DG(16:0/20:1(11Z)/0:0) + Gondoyl-CoA => TG(16:0/20:1(11Z)/20:1(11Z))[iso3] + Coenzyme A
DG(16:0/20:1(11Z)/0:0) + Eicosadienoyl-CoA => TG(16:0/20:1(11Z)/20:2(11Z,14Z)) + Coenzyme A
DG(16:0/20:1(11Z)/0:0) + Meadoyl-CoA => TG(16:0/20:1(11Z)/20:3(5Z,8Z,11Z)) + Coenzyme A
DG(16:0/20:1(11Z)/0:0) + Dihomo-γ-Linolenoyl-CoA => TG(16:0/20:1(11Z)/20:3(8Z,11Z,14Z)) + Coenzyme A
DG(16:0/20:1(11Z)/0:0) + Arachidonyl-CoA => TG(16:0/20:1(11Z)/20:4(5Z,8Z,11Z,14Z))[iso6] + Coenzyme A
DG(16:0/20:1(11Z)/0:0) + Eicosatetraenoyl-CoA => TG(16:0/20:1(11Z)/20:4(8Z,11Z,14Z,17Z)) + Coenzyme A
DG(16:0/20:1(11Z)/0:0) + Eicosapentaenoyl-CoA => TG(16:0/20:1(11Z)/20:5(5Z,8Z,11Z,14Z,17Z)) + Coenzyme A
DG(16:0/20:1(11Z)/0:0) + Docosanoyl-CoA => TG(16:0/20:1(11Z)/22:0) + Coenzyme A
DG(16:0/20:1(11Z)/0:0) + Erucoyl-CoA => TG(16:0/20:1(11Z)/22:1(13Z)) + Coenzyme A
DG(16:0/20:1(11Z)/0:0) + Docosadienoyl-CoA => TG(16:0/20:1(11Z)/22:2(13Z,16Z)) + Coenzyme A
DG(16:0/20:1(11Z)/0:0) + Adrenoyl-CoA => TG(16:0/20:1(11Z)/22:4(7Z,10Z,13Z,16Z)) + Coenzyme A
DG(16:0/20:1(11Z)/0:0) + Osbondoyl-CoA => TG(16:0/20:1(11Z)/22:5(4Z,7Z,10Z,13Z,16Z)) + Coenzyme A
DG(16:0/20:1(11Z)/0:0) + Clupanodonoyl-CoA => TG(16:0/20:1(11Z)/22:5(7Z,10Z,13Z,16Z,19Z)) + Coenzyme A
DG(16:0/20:1(11Z)/0:0) + Docosahexaenoyl-CoA => TG(16:0/20:1(11Z)/22:6(4Z,7Z,10Z,13Z,16Z,19Z)) + Coenzyme A
DG(16:0/20:1(11Z)/0:0) + Tetracosanoyl-CoA   => TG(16:0/20:1(11Z)/24:0) + Coenzyme A
DG(16:0/20:1(11Z)/0:0) + Nervonoyl-CoA => TG(16:0/20:1(11Z)/24:1(15Z)) + Coenzyme A
DG(16:0/20:2(11Z,14Z)/0:0) + Eicosadienoyl-CoA => TG(16:0/20:2(11Z,14Z)/20:2(11Z,14Z)) + Coenzyme A
DG(16:0/20:2(11Z,14Z)/0:0) + Meadoyl-CoA => TG(16:0/20:2(11Z,14Z)/20:3(5Z,8Z,11Z)) + Coenzyme A
DG(16:0/20:2(11Z,14Z)/0:0) + Dihomo-γ-Linolenoyl-CoA => TG(16:0/20:2(11Z,14Z)/20:3(8Z,11Z,14Z)) + Coenzyme A
DG(16:0/20:2(11Z,14Z)/0:0) + Arachidonyl-CoA => TG(16:0/20:2(11Z,14Z)/20:4(5Z,8Z,11Z,14Z)) + Coenzyme A
DG(16:0/20:2(11Z,14Z)/0:0) + Eicosatetraenoyl-CoA => TG(16:0/20:2(11Z,14Z)/20:4(8Z,11Z,14Z,17Z)) + Coenzyme A
DG(16:0/20:2(11Z,14Z)/0:0) + Eicosapentaenoyl-CoA => TG(16:0/20:2(11Z,14Z)/20:5(5Z,8Z,11Z,14Z,17Z)) + Coenzyme A
DG(16:0/20:2(11Z,14Z)/0:0) + Docosanoyl-CoA => TG(16:0/20:2(11Z,14Z)/22:0) + Coenzyme A
DG(16:0/20:2(11Z,14Z)/0:0) + Erucoyl-CoA => TG(16:0/20:2(11Z,14Z)/22:1(13Z)) + Coenzyme A
DG(16:0/20:2(11Z,14Z)/0:0) + Docosadienoyl-CoA => TG(16:0/20:2(11Z,14Z)/22:2(13Z,16Z)) + Coenzyme A
DG(16:0/20:2(11Z,14Z)/0:0) + Adrenoyl-CoA => TG(16:0/20:2(11Z,14Z)/22:4(7Z,10Z,13Z,16Z)) + Coenzyme A
DG(16:0/20:2(11Z,14Z)/0:0) + Osbondoyl-CoA => TG(16:0/20:2(11Z,14Z)/22:5(4Z,7Z,10Z,13Z,16Z)) + Coenzyme A
DG(16:0/20:2(11Z,14Z)/0:0) + Clupanodonoyl-CoA => TG(16:0/20:2(11Z,14Z)/22:5(7Z,10Z,13Z,16Z,19Z)) + Coenzyme A
DG(16:0/20:2(11Z,14Z)/0:0) + Docosahexaenoyl-CoA => TG(16:0/20:2(11Z,14Z)/22:6(4Z,7Z,10Z,13Z,16Z,19Z)) + Coenzyme A
DG(16:0/20:2(11Z,14Z)/0:0) + Tetracosanoyl-CoA   => TG(16:0/20:2(11Z,14Z)/24:0) + Coenzyme A